fuc101 (y1zh2/the-GEM-of-Kosakonia): Nitrogen metabolism
Organism: an organism or community that the file does not name
18 reactions and 14 genes.
The model file names no subsystems; reactions are grouped by the subsystem or pathway that their identifiers have in BiGG, VMH, KEGG or MetaCyc, so a group may be only a fragment of its pathway.

- Dopamine + H2O + O2 -> 3,4-Dihydroxyphenylacetaldehyde + Hydrogen peroxide + Ammonium in the periplasm. 4-(2-Aminoethyl)-1,2-benzenediol:oxygen oxidoreductase(deaminating)(flavin-containing) (EC 1.4.3.21, 1.4.3.4, 1.4.9.2, 1.4.99.4), no gene assigned.
- Agmatine + H2O -> N-Carbamoylputrescine + Ammonium in the cytosol. Agmatine deaminase (EC 3.5.3.12), encoded by orf00210.
- N-Carbamoylputrescine + 2 H2O + H+ -> Bicarbonate + Ammonium + Putrescine in the cytosol. N-carbamoylputrescine amidohydrolase, no gene assigned.
- Cyanate + 3 H+ + Bicarbonate -> 2 CO2 + Ammonium in the cytosol. Cyanate aminohydrolase (EC 4.2.1.104), encoded by orf02607.
- ATP + Bicarbonate + Urea <-> ADP + Allophanate + H+ + Phosphate in the cytosol. Urea carboxylase (EC 6.3.4.6), encoded by orf03046.
- Allophanate + H2O + 3 H+ -> 2 CO2 + 2 Ammonium in the cytosol. Allophanate hydrolase (EC 3.5.1.54), encoded by orf03046 or orf03047 or (orf03046 and orf03047).
- Allantoin + H2O -> Allantoate + H+ in the cytosol. Allantoinase (EC 3.5.2.5), encoded by orf02728 or orf03471.
- ATP + CO2 + Ammonium <-> ADP + Carbamoyl phosphate + 2 H+ in the cytosol. Carbamate kinase (EC 2.7.2.2), encoded by orf01325.
- CO2 + 5,10-Methylenetetrahydrofolate + NADH + Ammonium -> Glycine + NAD+ + 5,6,7,8-Tetrahydrofolate in the cytosol. Glycine cleavage system, cytosol (EC 1.4.4.2, 1.8.1.4, 2.1.2.10), encoded by orf02775.
- CO2 + H2O -> Carbonic acid in the cytosol. Carboxylic acid dissociation, encoded by orf00423.
- H+ + NADH + 2 Nitric oxide -> H2O + Nitrous oxide + NAD+ in the cytosol. NADH:flavorubredoxin oxidoreductase (EC 1.7.1.14), encoded by orf00893.
- H+ + Nitrous oxide + NADH -> H2O + Nitrogen + NAD+ in the cytosol. Nitrous oxide reductase (nadh) (EC 1.7.99.6), encoded by orf02866.
- NADH + 2 Nitric oxide + 2 O2 -> H+ + NAD+ + 2 Nitrate in the cytosol. Nitric oxide dioxygenase (EC 1.14.12.17), encoded by orf01108.
- NADPH + 2 Nitric oxide + 2 O2 -> H+ + NADP+ + 2 Nitrate in the cytosol. Nitric oxide dioxygenase (EC 1.14.12.17), encoded by orf01108.
- 5 H+ + 3 NADPH + Nitrite -> 2 H2O + 3 NADP+ + Ammonium in the cytosol. Nitrite Reductase (NADPH) (EC 1.7.1.4), encoded by orf02250.
- H2O + O2 + Phenethylamine -> Hydrogen peroxide + Ammonium + Phenylacetaldehyde in the periplasm. Phenethylamine oxidase (EC 1.4.3.21, 1.4.3.22, 1.4.3.4, 1.4.3.6), no gene assigned.
- H2O + O2 + Tyramine -> 4-Hydroxyphenylacetaldehyde + Hydrogen peroxide + Ammonium in the periplasm. Tyramine:oxygen oxidoreductase(deaminating)(flavin-containing) (periplasm) (EC 1.4.3.21, 1.4.3.22, 1.4.3.4, 1.4.9.2, 1.4.99.4), no gene assigned.
- H2O + 2 H+ + (-)-Ureidoglycolate -> CO2 + Glyoxylate + 2 Ammonium in the cytosol. Ureidoglycolate hydrolase (EC 3.5.1.116, 3.5.3.19), encoded by orf03436.

Genes: orf00210, orf02728, orf03471, orf03046, orf03047, orf01325, orf02607, orf02775, orf00423, orf02866, orf00893, orf01108, orf02250, orf03436